Pathway: Cell cycle - Caulobacter - Sphingobium sp. RAC03
KEGG pathway sphr04112
Organism: Sphingobium sp. RAC03 (Prokaryotes > Bacteria > Alphaproteobacteria > Sphingobium)
The steps and any description are KEGG's general ones. This genome's genes are matched to them by orthology.
Class: Cellular Processes > Cell growth and death

## Interactions and regulation (reference wiring, genes placed by orthology)
  dnaA induces expression of BSY17_2494 [gcrA] and dnaB.
  BSY17_2494 [gcrA] induces expression of BSY17_2793 [ctrA].
  BSY17_2494 [gcrA] represses expression of dnaB.
  BSY17_2793 [ctrA] induces expression of BSY17_1355 [divK], BSY17_2300 [ftsQ], ftsZ, ftsA, BSY17_2294 [ftsW], murG, BSY17_2733 [ccrM], BSY17_2443 [flp], BSY17_1536 [dgcB] and BSY17_290 [rcdA].
  BSY17_1355 [divK] inhibits BSY17_1120 [cckA].
  BSY17_1120 [cckA] activates BSY17_2542 [chpT] by phosphorylation.
  BSY17_2542 [chpT] activates BSY17_2793 [ctrA] by phosphorylation.
  BSY17_2542 [chpT] inhibits BSY17_802 [cpdR] by phosphorylation.
  lon inhibits BSY17_2733 [ccrM].
  The complex of BSY17_2535 [clpP] + clpX inhibits BSY17_2793 [ctrA].
  The complex of BSY17_2535 [clpP] + clpX inhibits BSY17_802 [cpdR].

## Genes
  lon (BSY17_605): endopeptidase La [K01338; EC 3.4.21.53]
  BSY17_2535: clp protease family protein [K01358; EC 3.4.21.92]
  dnaA (BSY17_763): chromosomal replication initiator protein DnaA [K02313]
  dnaB (BSY17_2799): replicative DNA helicase [K02314; EC 5.6.2.3]
  murG (BSY17_2295): undecaprenyldiphospho-muramoylpentapeptide beta-N-acetylglucosaminyltransferase [K02563; EC 2.4.1.227]
  BSY17_2443: flp/Fap pilin component family protein [K02651]
  ftsZ (BSY17_2302): cell division protein FtsZ [K03531]
  clpX (BSY17_2536): ATP-dependent Clp protease, ATP-binding subunit ClpX [K03544]
  BSY17_2294: cell cycle family protein [K03588; EC 2.4.99.28]
  BSY17_2300: cell division FtsQ family protein [K03589]
  ftsA (BSY17_2301): cell division protein FtsA [K03590]
  BSY17_3000: aspartyl protease family protein [K06985]
  BSY17_1355: response regulator [K11443]
  rseP (BSY17_2431): RIP metalloprotease RseP [K11749; EC 3.4.24.-]
  BSY17_2733: DNA methylase family protein [K13581; EC 2.1.1.72]
  BSY17_2494: GcrA cell cycle regulator [K13583]
  BSY17_2793: hypothetical protein [K13584]
  BSY17_1120: sensory box protein [K13587; EC 2.7.13.3]
  BSY17_2542: hypothetical protein [K13588]
  BSY17_802: response regulator [K13589]
  BSY17_1536: diguanylate cyclase [K13590; EC 2.7.7.65]
  BSY17_290: regulator of CtrA degradation [K13592]
